One subsystem of iCre1355_hetero (FarukEfe/McMasterU-iGEM-2025-Modelling), a genome-scale metabolic model of Chlamydomonas reinhardtii: 15 reactions and 19 genes.

1. D-mannose aldose-ketose-isomerase
   D-Mannose <=> beta-D-fructose  (chloroplast)

2. alpha-D-Glucose aldose-ketose-isomerase, EC 5.3.1.7
   alpha-D-glucose <=> beta-D-fructose  (chloroplast)
   Genes: Cre12.g531150.t1.1

3. ATP:D-fructose 1-phosphotransferase, EC 2.7.1.3
   ATP + beta-D-fructose => ADP + D-fructose 1-phosphate + H+  (chloroplast)
   Genes: Cre01.g045640.t1.2

4. D-Fructose 1-phosphate D-glyceraldehyde-3-phosphate-lyase, EC 4.1.2.13
   D-fructose 1-phosphate <=> Dihydroxyacetone phosphate + D-Glyceraldehyde  (chloroplast)
   Genes: Cre01.g006950.t1.1 or Cre01.g006950.t2.1 or Cre02.g093450.t1.2

5. D-Glucitol:NADP+ 1-oxidoreductase, EC 1.1.1.2, 1.1.1.21
   D-Sorbitol + NADP+ <=> alpha-D-glucose + NADPH + H+  (chloroplast)
   Genes: Cre04.g216350.t1.2 or Cre06.g276050.t1.2

6. ATP:D-mannose 6-phosphotransferase
   ATP + D-Mannose => ADP + D-Mannose 6-phosphate + H+  (cytosol)
   Genes: Cre01.g032700.t1.2 or Cre02.g117500.t1.2

7. D-mannose-6-phosphate aldose-ketose-isomerase, EC 5.3.1.8
   D-Mannose 6-phosphate <=> beta-D-Fructose 6-phosphate  (cytosol)
   Genes: Cre02.g147650.t1.2

8. ATP:D-fructose-6-phosphate 2-phosphotransferase, EC 2.7.1.105
   ATP + beta-D-Fructose 6-phosphate => ADP + D-Fructose 2,6-bisphosphate + H+  (cytosol)
   Genes: Cre16.g691888.t1.1 or Cre16.g691888.t2.1 or Cre16.g652150.t1.2

9. D-Fructose-2,6-bisphosphate 2-phosphohydrolase, EC 3.1.3.46
   D-Fructose 2,6-bisphosphate + H2O => beta-D-Fructose 6-phosphate + Phosphate  (cytosol)
   Genes: Cre16.g652150.t1.2

10. D-Mannose 6-phosphate 1,6-phosphomutase
   D-Mannose 6-phosphate <=> D-mannose 1-phosphate  (cytosol)
   Genes: Cre03.g144707.t1.1 or Cre14.g626900.t1.2

11. GTP:alpha-D-mannose-1-phosphate guanylyltransferase
   GTP + D-mannose 1-phosphate + H+ => Diphosphate + GDP-D-mannose  (cytosol)
   Genes: Cre16.g672800.t1.2

12. ATP:D-mannose 6-phosphotransferase, chloroplast, EC 2.7.1.1, 2.7.1.7
   ATP + D-Mannose => ADP + D-Mannose 6-phosphate + H+  (chloroplast)
   Genes: Cre01.g032700.t1.2 or Cre02.g117500.t1.2

13. beta-D-Fructose 1,6-bisphosphate 1-phosphohydrolase, EC 3.1.3.11
   beta-D-Fructose 1,6-bisphosphate + H2O => beta-D-Fructose 6-phosphate + Phosphate  (cytosol)
   Genes: Cre07.g338451.t1.1 or Cre17.g699600.t1.2

14. beta-D-Fructose 1,6-bisphosphate 1-phosphohydrolase, chloroplast, EC 3.1.3.11
   beta-D-Fructose 1,6-bisphosphate + H2O => beta-D-Fructose 6-phosphate + Phosphate  (chloroplast)
   Genes: Cre12.g510650.t1.2

15. D-Fructose 2-phosphate phosphatase
   beta-D-fructose 2-phosphate + H2O => beta-D-fructose + Phosphate  (chloroplast)

Genes: Cre12.g531150.t1.1, Cre01.g006950.t1.1, Cre01.g006950.t2.1, Cre02.g093450.t1.2, Cre02.g147650.t1.2, Cre03.g144707.t1.1, Cre14.g626900.t1.2, Cre04.g216350.t1.2, Cre06.g276050.t1.2, Cre01.g045640.t1.2, Cre01.g032700.t1.2, Cre02.g117500.t1.2, Cre07.g338451.t1.1, Cre17.g699600.t1.2, Cre12.g510650.t1.2, Cre16.g652150.t1.2, Cre16.g672800.t1.2, Cre16.g691888.t1.1, Cre16.g691888.t2.1

Subsystem: Fructose and mannose metabolism